NT5042 (franciscozorrilla/melanie_screen_GEMs): Sterol Biosynthesis
Organism: an organism or community that the file does not name
6 reactions and 3 genes.
The model file names no subsystems; reactions are grouped by the subsystem or pathway that their identifiers have in BiGG, VMH, KEGG or MetaCyc, so a group may be only a fragment of its pathway.

1. Mevalonate kinase  atp, EC 2.7.1.36
   ATP + R Mevalonate → ADP + H+ + R 5 Phosphomevalonate  (cytosol)
   Genes: NC_014334_2_1345

2. Phosphomevalonate kinase, EC 2.7.4.2
   ATP + R 5 Phosphomevalonate → ADP + R 5 Diphosphomevalonate  (cytosol)
   Genes: NC_014334_2_965

3. Diphosphomevalonate decarboxylase, EC 4.1.1.33
   ATP + R 5 Diphosphomevalonate → ADP + CO2 + Isopentenyl diphosphate + Phosphate  (cytosol)
   Genes: NC_014334_2_1346

4. Mevalonate kinase  ctp, EC 2.7.1.36
   CTP + R Mevalonate → CDP + H+ + R 5 Phosphomevalonate  (cytosol)
   Genes: NC_014334_2_1345

5. Mevalonate kinase  gtp, EC 2.7.1.36
   GTP + R Mevalonate → GDP + H+ + R 5 Phosphomevalonate  (cytosol)
   Genes: NC_014334_2_1345

6. Mevalonate kinase  utp, EC 2.7.1.36
   UTP + R Mevalonate → H+ + UDP + R 5 Phosphomevalonate  (cytosol)
   Genes: NC_014334_2_1345

Genes: NC_014334_2_1346, NC_014334_2_1345, NC_014334_2_965